One subsystem of Results_151015_negative_control_0.25_iMM904_NADcorrected_1127_FTHFLm (tlawrence3/Tasmanian-Devil), a genome-scale metabolic model of Saccharomyces cerevisiae S288C: 7 reactions and 2 genes.
The model file names no subsystems; reactions are grouped by the subsystem or pathway that their identifiers have in BiGG, VMH, KEGG or MetaCyc, so a group may be only a fragment of its pathway.

reaction | equation | compartment | EC | gene rule | PMID
5 formethyltetrahydrofolate cyclo ligase  mitochondrial | 5_Formyltetrahydrofolate + ATP => ADP + 5 10 Methenyltetrahydrofolate + Phosphate | mitochondrion | 6.3.3.2 | - | -
Methenyltetrahydrifikate cyclohydrolase  mitochondrial | H2O + 5 10 Methenyltetrahydrofolate <=> 10_Formyltetrahydrofolate + H | mitochondrion | 1.5.1.15, 3.5.4.9 | MIS1 | -
Formate tetrahydrofolate ligase  mitochondrial irreversible | ATP + Formate + 5 6 7 8 Tetrahydrofolate <=> 10_Formyltetrahydrofolate + ADP + Phosphate | mitochondrion | 6.3.4.3 | MIS1 | -
Methylenetetrahydrofolate dehydrogenase  NADP   mitochondrial | 5 10 Methylenetetrahydrofolate + Nicotinamide adenine dinucleotide phosphate <=> 5 10 Methenyltetrahydrofolate + Nicotinamide adenine dinucleotide phosphate reduced | mitochondrion | 1.5.1.5 | MIS1 | -
Formate-tetrahydrofolate ligase | ATP + Formate + 5 6 7 8 Tetrahydrofolate => 10_Formyltetrahydrofolate + ADP + Phosphate | cytosol | 6.3.4.3 | ADE3 | -
Methenyltetrahydrofolate cyclohydrolase | H2O + 5 10 Methenyltetrahydrofolate <=> 10_Formyltetrahydrofolate + H | cytosol | 1.5.1.15, 3.5.4.9 | ADE3 | -
Methylenetetrahydrofolate dehydrogenase (NADP) | 5 10 Methylenetetrahydrofolate + Nicotinamide adenine dinucleotide phosphate => 5 10 Methenyltetrahydrofolate + Nicotinamide adenine dinucleotide phosphate reduced | cytosol | 1.5.1.5 | ADE3 | -

Subsystem: Folate Metabolism